# Cardiolipin Biosynthesis CL(i-12:0/i-17:0/i-21:0/a-21:0) (SMP0052951, PW053859)

Organism: Homo sapiens
Category: Disease

## Summary
Cardiolipin (CL) is an important component of the inner mitochondrial membrane where it constitutes about 20% of the total lipid composition. It is essential for the optimal function of numerous enzymes that are involved in mitochondrial energy metabolism. (Wikipedia) Cardiolipin biosynthesis occurs mainly in the mitochondria, but there also exists an alternative synthesis route for CDP-diacylglycerol that takes place in the endoplasmic reticulum. This second route may supplement this pathway. All membrane-localized enzymes are coloured dark green in the image. First, dihydroxyacetone phosphate (or glycerone phosphate) from glycolysis is used by the cytosolic enzyme glycerol-3-phosphate dehydrogenase [NAD(+)] to synthesize sn-glycerol 3-phosphate. Second, the mitochondrial outer membrane enzyme glycerol-3-phosphate acyltransferase esterifies an acyl-group to the sn-1 position of sn-glycerol 3-phosphate to form 1-acyl-sn-glycerol 3-phosphate (lysophosphatidic acid or LPA). Third, the enzyme 1-acyl-sn-glycerol-3-phosphate acyltransferase converts LPA into phosphatidic acid (PA or 1,2-diacyl-sn-glycerol 3-phosphate) by esterifying an acyl-group to the sn-2 position of the glycerol backbone. PA is then transferred to the inner mitochondrial membrane to continue cardiolipin synthesis. Fourth, magnesium-dependent phosphatidate cytidylyltransferase catalyzes the conversion of PA into CDP-diacylglycerol. Fifth, CDP-diacylglycerol--glycerol-3-phosphate 3-phosphatidyltransferase synthesizes phosphatidylglycerophosphate (PGP). Sixth, phosphatidylglycerophosphatase and protein-tyrosine phosphatase dephosphorylates PGP to form phosphatidylglycerol (PG). Last, cardiolipin synthase catalyzes the synthesis of cardiolipin by transferring a phosphatidyl group from a second CDP-diacylglycerol to PG. It requires a divalent metal cation cofactor. Newly synthesized cardiolipins undergo remodeling, a process carried out by the enzyme tafazzin. A mutated tafazzin gene disrupts this post-synthetic remodeling and causes Barth syndrome (BTHS), an X-linked human disease (PMID: 16973164). BTHS patients seem to lack acyl specificity and consequently, many potential cardiolipin species can exist (PMID: 16226238).

## Proteins
Phosphatidate cytidylyltransferase 2 (CDS2, O95674); Cardiolipin synthase (CRLS1, Q9UJA2); CDP-diacylglycerol--glycerol-3-phosphate 3-phosphatidyltransferase, mitochondrial (PGS1, Q32NB8); Glycerol-3-phosphate acyltransferase 1, mitochondrial (GPAM, Q9HCL2); Glycerol-3-phosphate dehydrogenase [NAD(+)], cytoplasmic (GPD1, P21695); Phosphatidylglycerophosphatase and protein-tyrosine phosphatase 1 (PTPMT1, Q8WUK0); 1-acyl-sn-glycerol-3-phosphate acyltransferase epsilon (AGPAT5, Q9NUQ2)

## Metabolites
CDP-DG(i-12:0/i-17:0); CDP-DG(i-21:0/a-21:0); CL(i-12:0/i-17:0/i-21:0/a-21:0); Coenzyme A; Cytidine monophosphate; Cytidine triphosphate; Dihydroxyacetone phosphate; Glycerol 3-phosphate; Hydrogen Ion; Isododecanoyl-CoA; Isoheptadecanoyl-CoA; LPA(i-12:0/0:0); NAD; NADH; PA(i-12:0/i-17:0); PG(i-12:0/i-17:0); PGP(i-12:0/i-17:0); Phosphate; Pyrophosphate; Water

## Reactions and transport
1. NADH + Dihydroxyacetone phosphate + Hydrogen Ion => NAD + Glycerol 3-phosphate; catalysed by Glycerol-3-phosphate dehydrogenase [NAD(+)], cytoplasmic (GPD1)
2. Isododecanoyl-CoA + Glycerol 3-phosphate => Coenzyme A + LPA(i-12:0/0:0); catalysed by Glycerol-3-phosphate acyltransferase 1, mitochondrial (GPAM)
3. LPA(i-12:0/0:0) + Isoheptadecanoyl-CoA => Coenzyme A + PA(i-12:0/i-17:0); catalysed by 1-acyl-sn-glycerol-3-phosphate acyltransferase epsilon (AGPAT5)
4. Cytidine triphosphate + PA(i-12:0/i-17:0) => CDP-DG(i-12:0/i-17:0) + Pyrophosphate; catalysed by Phosphatidate cytidylyltransferase 2 (CDS2); EC 2.7.7.41
5. CDP-DG(i-12:0/i-17:0) + Glycerol 3-phosphate => Cytidine monophosphate + PGP(i-12:0/i-17:0); catalysed by CDP-diacylglycerol--glycerol-3-phosphate 3-phosphatidyltransferase, mitochondrial (PGS1); EC 2.7.8.5
6. PGP(i-12:0/i-17:0) + Water => PG(i-12:0/i-17:0) + Phosphate; catalysed by Phosphatidylglycerophosphatase and protein-tyrosine phosphatase 1 (PTPMT1)
7. CDP-DG(i-21:0/a-21:0) + PG(i-12:0/i-17:0) => Cytidine monophosphate + CL(i-12:0/i-17:0/i-21:0/a-21:0); catalysed by Cardiolipin synthase (CRLS1)

## Linked pathways
Glycolysis via Dihydroxyacetone phosphate

## References
PMID 16678169, PMID 21173190, PMID 22409430, PMID 18238778, PMID 16460752, PMID 24549054, PMID 7772607, PMID 14702039, PMID 17974005